1196169.3 (emmamglass/PATHGENN): Fatty acid elongation
Organism: Listeria monocytogenes serotype 1/2a str. 10-0933
9 reactions and 4 genes.
The model file names no subsystems; reactions are grouped by the subsystem or pathway that their identifiers have in BiGG, VMH, KEGG or MetaCyc, so a group may be only a fragment of its pathway.
The model names genes by KEGG entries, such as dex:HWD60_13890. These are probably homologs, not this organism's own genes.

- (S)-Hydroxyoctanoyl-CoA ⇌ (2E)-Octenoyl-CoA + H2O in the cytosol. Enoyl-Coa Hydratase (C8:0) (EC 4.2.1.17, 4.2.1.74), encoded by dex:HWD60_13890.
- (S)-Hydroxyhexanoyl-CoA ⇌ (2E)-Hexenoyl-CoA + H2O in the cytosol. Enoyl-Coa Hydratase (C6:0) (EC 4.2.1.-, 4.2.1.17, 4.2.1.74), encoded by dex:HWD60_13890.
- (S)-3-Hydroxytetradecanoyl-CoA ⇌ (2E)-Tetradecenoyl-CoA + H2O in the cytosol. Enoyl-Coa Hydratase (C14:0) (EC 4.2.1.17, 4.2.1.74), encoded by dex:HWD60_13890.
- (S)-3-Hydroxydodecanoyl-CoA ⇌ (2E)-Dodecenoyl-CoA + H2O in the cytosol. Enoyl-Coa Hydratase (C12:0) (EC 4.2.1.17, 4.2.1.74), encoded by dex:HWD60_13890.
- (S)-Hydroxydecanoyl-CoA ⇌ (2E)-Decenoyl-CoA + H2O in the cytosol. Enoyl-Coa Hydratase (C10:0) (EC 4.2.1.17, 4.2.1.74), encoded by dex:HWD60_13890.
- (S)-3-Hydroxyacyl-CoA ⇌ trans-2-Enoyl-CoA + H2O in the cytosol. (3S)-3-Hydroxyacyl-CoA hydro-lyase (EC 4.2.1.-, 4.2.1.134, 4.2.1.17), encoded by dex:HWD60_13890.
- (S)-3-Hydroxyhexadecanoyl-CoA ⇌ (2E)-Hexadecenoyl-CoA + H2O in the cytosol. Enoyl-Coa Hydratase (C16:0) (EC 4.2.1.17, 4.2.1.74), encoded by dex:HWD60_13890.
- H2O + Palmitoyl-CoA → CoA + H+ + Palmitate in the cytosol. Palmitoyl-Coa Deacylase (EC 3.1.2.2, 3.1.2.22), encoded by nfl:COO91_01788 or vbc:C5Q97_20690.
- Acetyl-CoA + Butyryl-CoA ⇌ 3-Oxohexanoyl-CoA + CoA in the cytosol. Acetyl-Coa C-Acyltransferase, Putative / 3-Ketoacyl-Coa Thiolase, Putative (EC 2.3.1.16, 2.3.1.9), encoded by lmt:LMRG_00866.

Genes: dex:HWD60_13890, nfl:COO91_01788, vbc:C5Q97_20690, lmt:LMRG_00866